A KEGG organism pathway
Organism: Paenibacillus sp. JNUCC32 (Prokaryotes > Bacteria > Bacilli > Paenibacillus)
Genes are placed on KEGG's reference pathway by orthology. The organism may not use every step.
Only part of this genome's gene assignments is listed here.

[Reactions]
* Oxaloacetate + Propanoyl-CoA <=> 2-Methylcitrate. 2-Methylcitrate + CoA <=> Propanoyl-CoA + Oxaloacetate + H2O (R00931, EC 2.3.3.5). Catalysed by 2-methylcitrate synthase: citZ (JNUCC32_01325).
* (Z)-But-2-ene-1,2,3-tricarboxylate <=> (2S,3R)-3-Hydroxybutane-1,2,3-tricarboxylate. (2S,3R)-3-Hydroxybutane-1,2,3-tricarboxylate <=> (Z)-But-2-ene-1,2,3-tricarboxylate + H2O (R04425, EC 4.2.1.99). Catalysed by aconitate hydratase A / 2-methylisocitrate dehydratase: acnA (JNUCC32_20960).
* Propanoyl-CoA <=> Propionyladenylate. Propionyladenylate + CoA <=> AMP + Propanoyl-CoA (R00926, EC 6.2.1.1). Catalysed by acetyl-CoA synthetase: acsA (JNUCC32_15760).
* Propionyladenylate <=> Propanoate. ATP + Propanoate <=> Diphosphate + Propionyladenylate (R01354, EC 6.2.1.1). Catalysed by acetyl-CoA synthetase: acsA.
* Propanoyl phosphate <=> Propanoyl-CoA. Propanoyl-CoA + Orthophosphate <=> Propanoyl phosphate + CoA (R00921, EC 2.3.1.8). Catalysed by putative phosphotransacetylase: JNUCC32_05395.
* 2-Oxobutanoate <=> Propanoyl-CoA. 2-Oxobutanoate + CoA <=> Propanoyl-CoA + Formate (R06987, EC 2.3.1.54). Catalysed by formate C-acetyltransferase: pflB (JNUCC32_15040).
* Thiamin diphosphate + 2-Oxobutanoate => 2-(alpha-Hydroxypropyl)thiamine diphosphate. 2-Oxobutanoate + Thiamin diphosphate <=> 2-(alpha-Hydroxypropyl)thiamine diphosphate + CO2 (R10996, EC 1.2.4.4). Catalysed by 2-oxoisovalerate dehydrogenase E1 component subunit alpha: JNUCC32_14735.
* 2-(alpha-Hydroxypropyl)thiamine diphosphate + Enzyme N6-(lipoyl)lysine <=> Enzyme N6-(S-propyldihydrolipoyl)lysine + Thiamin diphosphate (R10997, EC 1.2.4.4). Catalysed by 2-oxoisovalerate dehydrogenase E1 component subunit alpha: JNUCC32_14735.
* Enzyme N6-(dihydrolipoyl)lysine => Enzyme N6-(lipoyl)lysine. Enzyme N6-(dihydrolipoyl)lysine + NAD+ <=> Enzyme N6-(lipoyl)lysine + NADH + H+ (R07618, EC 1.8.1.4). Catalysed by dihydrolipoyl dehydrogenase: lpdA (JNUCC32_13095), lpdA (JNUCC32_14740).
* Acetyl-CoA => Malonyl-CoA. ATP + Acetyl-CoA + HCO3- <=> ADP + Orthophosphate + Malonyl-CoA (R00742, EC 6.4.1.2). Catalysed by acetyl-CoA carboxylase, biotin carboxylase subunit: accC (JNUCC32_14860); acetyl-CoA carboxylase biotin carboxyl carrier protein: accB (JNUCC32_14865).
* Succinate <=> Succinyl-CoA. ATP + Succinate + CoA <=> ADP + Orthophosphate + Succinyl-CoA (R00405, EC 6.2.1.5). Catalysed by succinyl-CoA synthetase alpha subunit: sucD (JNUCC32_04905); succinyl-CoA synthetase beta subunit: sucC (JNUCC32_04900).
* 2-Hydroxybutanoic acid <=> 2-Oxobutanoate. 2-Hydroxybutanoic acid + NAD+ <=> 2-Oxobutanoate + NADH + H+ (R01000, EC 1.1.1.27). Catalysed by L-lactate dehydrogenase: JNUCC32_07835.
* Glycerone phosphate => Methylglyoxal. Glycerone phosphate <=> Methylglyoxal + Orthophosphate (R01016, EC 4.2.3.3). Catalysed by methylglyoxal synthase: mgsA (JNUCC32_14205).

Name of this pathway: Propanoate metabolism - Paenibacillus sp. JNUCC32
KEGG pathway pajn00640
Class: Metabolism > Carbohydrate metabolism
